One subsystem of Generated by homology with MetaCyc database (JunGeng/Microbiota-D3), a genome-scale metabolic model of Streptococcus thermophilus JIM 8232: 4 reactions and 4 genes.

- 2-oxoglutarate + L-ornithine <-> L-glutamate + L-glutamate-5-semialdehyde in the system. ornithine aminotransferase;ornithine delta-transaminase;ornithine delta-aminotransferase;ornithine-delta-aminotransferase (EC 2.6.1.13), encoded by WP_011680827.1.
- ATP + L-glutamate -> ADP + gamma-L-glutamyl 5-phosphate in the system. glutamate 5-kinase;gamma-glutamyl kinase (EC 2.7.2.11), encoded by WP_014621941.1.
- gamma-L-glutamyl 5-phosphate + NADPH + H+ -> L-glutamate-5-semialdehyde + NADP+ + phosphate in the system. glutamate-5-semialdehyde dehydrogenase;gamma-glutamyl phosphate reductase (EC 1.2.1.41), encoded by WP_014621940.1.
- carbamoyl phosphate + L-ornithine <-> L-citrulline + H+ + phosphate in the system. L-ornithine carbamoyltransferase;ornithine carbamoyltransferase, catabolic (EC 2.1.3.3), encoded by WP_014621346.1.

Subsystem: L-citrulline biosynthesis